EMBL GEMs Methylobacterium radiotolerans JCM 2831: Transport, extracellular
Organism: Methylobacterium radiotolerans JCM 2831
33 reactions and 20 genes.
The model file names no subsystems; reactions are grouped by the subsystem or pathway that their identifiers have in BiGG, VMH, KEGG or MetaCyc, so a group may be only a fragment of its pathway.

1. Acetaldehyde reversible transport
   Acetaldehyde [extracellular space] <-> Acetaldehyde [cytosol]
   Genes: none (spontaneous)

2. 2 oxoglutarate reversible transport via symport
   2-Oxoglutarate [extracellular space] + H+ [extracellular space] <-> 2-Oxoglutarate [cytosol] + H+ [cytosol]
   Genes: MRAD2831_RS46600

3. L arganine reversible transport via proton symport
   L-Arginine [extracellular space] + H+ [extracellular space] -> L-Arginine [cytosol] + H+ [cytosol]
   Genes: MRAD2831_RS50225

4. Aspartate transport via proton symport (2 H)
   L-Aspartate [extracellular space] + 2 H+ [extracellular space] -> L-Aspartate [cytosol] + 2 H+ [cytosol]
   Genes: MRAD2831_RS33815

5. Benzoate transport (diffusion)
   Benzoate [extracellular space] <-> Benzoate [cytosol]
   Genes: none (spontaneous)

6. Citrate reversible transport via symport
   Citrate [extracellular space] + H+ [extracellular space] -> Citrate [cytosol] + H+ [cytosol]
   Genes: MRAD2831_RS57150

7. CO2 transporter via diffusion
   CO2 [extracellular space] <-> CO2 [cytosol]
   Genes: none (spontaneous)

8. Deoxyadenosine transport in via proton symport
   Deoxyadenosine [extracellular space] + H+ [extracellular space] -> Deoxyadenosine [cytosol] + H+ [cytosol]
   Genes: MRAD2831_RS58920

9. Deoxycytidine transport in via proton symport
   Deoxycytidine [extracellular space] + H+ [extracellular space] -> Deoxycytidine [cytosol] + H+ [cytosol]
   Genes: MRAD2831_RS58920

10. D lactate transport via proton symport
   H+ [extracellular space] + D-Lactate [extracellular space] <-> H+ [cytosol] + D-Lactate [cytosol]
   Genes: MRAD2831_RS35190 or MRAD2831_RS44620

11. Deoxyuridine transport in via proton symport
   Deoxyuridine [extracellular space] + H+ [extracellular space] -> Deoxyuridine [cytosol] + H+ [cytosol]
   Genes: MRAD2831_RS58920

12. Fumarate transport via proton symport (2 H)
   Fumarate [extracellular space] + 2 H+ [extracellular space] -> Fumarate [cytosol] + 2 H+ [cytosol]
   Genes: MRAD2831_RS33815

13. Glyceraldehyde facilitated diffusion
   D-Glyceraldehyde [extracellular space] <-> D-Glyceraldehyde [cytosol]
   Genes: MRAD2831_RS42750

14. Glycolate transport via proton symport, reversible
   Glycolate [extracellular space] + H+ [extracellular space] <-> Glycolate [cytosol] + H+ [cytosol]
   Genes: MRAD2831_RS35190 or MRAD2831_RS44620

15. Glycerol transport via channel
   Glycerol [cytosol] <-> Glycerol [extracellular space]
   Genes: MRAD2831_RS42750

16. H2O transport via diffusion
   H2O [extracellular space] <-> H2O [cytosol]
   Genes: none (spontaneous)

17. H2St
   Hydrogen sulfide [extracellular space] <-> Hydrogen sulfide [cytosol]
   Genes: none (spontaneous)

18. Potassium reversible transport  via proton symport
   H+ [extracellular space] + Potassium [extracellular space] -> H+ [cytosol] + Potassium [cytosol]
   Genes: MRAD2831_RS33255

19. L lactate reversible transport via proton symport
   H+ [extracellular space] + L-Lactate [extracellular space] <-> H+ [cytosol] + L-Lactate [cytosol]
   Genes: MRAD2831_RS35190 or MRAD2831_RS37340 or MRAD2831_RS44620

20. Malate transport via proton symport (2 H)
   2 H+ [extracellular space] + L-Malate [extracellular space] -> 2 H+ [cytosol] + L-Malate [cytosol]
   Genes: MRAD2831_RS33815

21. Sodium proton antiporter  HNA is 11
   Sodium [cytosol] + H+ [extracellular space] -> H+ [cytosol] + Sodium [extracellular space]
   Genes: MRAD2831_RS35400 or MRAD2831_RS36335 or MRAD2831_RS48830

22. Ammonia reversible transport
   Ammonium [extracellular space] <-> Ammonium [cytosol]
   Genes: MRAD2831_RS49975 (can also be spontaneous)

23. NO transport (diffusion)
   Nitric oxide [extracellular space] <-> Nitric oxide [cytosol]

24. O2 transport  diffusion
   O2 [extracellular space] <-> O2 [cytosol]
   Genes: none (spontaneous)

25. Phosphate reversible transport via symport
   H+ [extracellular space] + Phosphate [extracellular space] <-> H+ [cytosol] + Phosphate [cytosol]
   Genes: MRAD2831_RS35865 or MRAD2831_RS51155

26. Pantothenate reversible transport via proton symport
   H+ [extracellular space] + (R)-Pantothenate [extracellular space] <-> H+ [cytosol] + (R)-Pantothenate [cytosol]
   Genes: MRAD2831_RS55350

27. L proline reversible transport via proton symport
   H+ [extracellular space] + L-Proline [extracellular space] <-> H+ [cytosol] + L-Proline [cytosol]
   Genes: MRAD2831_RS46215 or WP_012329600.1

28. Pyruvate transport in via proton symport
   H+ [extracellular space] + Pyruvate [extracellular space] <-> H+ [cytosol] + Pyruvate [cytosol]
   Genes: MRAD2831_RS37340

29. Spermidine transport out via proton antiport
   Spermidine [cytosol] + H+ [extracellular space] -> H+ [cytosol] + Spermidine [extracellular space]

30. Succinate transport via proton symport (2 H)
   2 H+ [extracellular space] + Succinate [extracellular space] -> 2 H+ [cytosol] + Succinate [cytosol]
   Genes: MRAD2831_RS33815

31. Succinate transport via proton symport
   H+ [extracellular space] + Succinate [extracellular space] <-> H+ [cytosol] + Succinate [cytosol]
   Genes: MRAD2831_RS42515

32. Urea transport via facilitate diffusion
   Urea [extracellular space] <-> Urea [cytosol]
   Genes: MRAD2831_RS42750

33. Uridine transport in via proton symport
   H+ [extracellular space] + Uridine [extracellular space] -> H+ [cytosol] + Uridine [cytosol]
   Genes: MRAD2831_RS58920